Generated from BioCyc Pathway/Genome Database (ErlonMendes/Engenharia-Quimica-MATLAB): NAD de novo biosynthesis I (from aspartate)
Organism: Clostridium acetobutylicum ATCC 824
3 reactions and 4 genes.

- ammonium + ATP + nicotinate adenine dinucleotide -> H+ + AMP + diphosphate + NAD+ in the CCO-CYTOSOL. Deamino-NAD+:ammonia ligase (AMP-forming) (EC 6.3.1.5), encoded by (CA_C1050) or (CA_C1782).
- L-aspartate + oxygen -> H+ + alpha-iminosuccinate + hydrogen peroxide in the CCO-CYTOSOL. L-aspartate oxidase (EC 1.4.3.16), encoded by CA_C1024.
- alpha-iminosuccinate + dihydroxyacetone phosphate -> quinolinate + 2 H2O + phosphate in the CCO-CYTOSOL. quinolinate synthase (EC 2.5.1.72), encoded by CA_C1025.